# Starch and sucrose metabolism - Mycoplasmoides gallisepticum NC96_1596-4-2P
KEGG pathway mgnc00500
Organism: Mycoplasmoides gallisepticum NC96_1596-4-2P (Prokaryotes > Bacteria > Mycoplasmatota > Mycoplasmoides)
Projected from a reference pathway through KEGG orthologs, so not all of it need apply to this organism.
Only part of this genome's gene assignments is listed here.
Class: Metabolism > Carbohydrate metabolism

[Reactions]
- D-Glucose 6-phosphate <=> D-Fructose 6-phosphate (R00771, EC 5.3.1.9). Catalysed by glucose-6-phosphate isomerase: pgi (HFMG96NCA_5076).
